Fructose and mannose metabolism in an organism or community that the file does not name
Subsystem of bin78.mdl (vicru93/Community-scale-metabolic-modelling-in-AD), a genome-scale metabolic model of an organism or community that the file does not name. It holds 6 reactions and 9 genes.
The model file names no subsystems; reactions are grouped by the subsystem or pathway that their identifiers have in BiGG, VMH, KEGG or MetaCyc, so a group may be only a fragment of its pathway.

- D-fructose-1-phosphate ⇌ Glycerone-phosphate + D-Glyceraldehyde in the cytosol. D-Fructose 1-phosphate D-glyceraldehyde-3-phosphate-lyase (EC 4.1.2.13), encoded by bin78.fa_assembly.RAST.CDS.1638 and bin78.fa_assembly.RAST.CDS.1638_mRNA. Rhea 30854, 30852; KEGG R02568; MetaNetX MNXR140842, MNXR99460.
- NADP + GDP-L-fucose ⇌ NADPH + H+ + GDP-4-dehydro-D-rhamnose in the cytosol. GDP-L-fucose:NADP+ 4-oxidoreductase (3,5-epimerizing) (EC 1.1.1.271), encoded by bin78.fa_assembly.RAST.CDS.1476 and bin78.fa_assembly.RAST.CDS.1476_mRNA. Rhea 18888; KEGG R05692; MetaNetX MNXR138477.
- D-mannose-6-phosphate ⇌ D-Mannose1-phosphate in the cytosol. D-Mannose 6-phosphate 1,6-phosphomutase (EC 5.4.2.8), encoded by bin78.fa_assembly.RAST.CDS.1900. Rhea 11143; KEGG R01818; MetaNetX MNXR138640, MNXR101729.
- GTP + D-Mannose1-phosphate → PPi + GDP-mannose in the cytosol. GTP:alpha-D-mannose-1-phosphate guanylyltransferase (EC 2.7.7.13), encoded by bin78.fa_assembly.RAST.CDS.361_mRNA and bin78.fa_assembly.RAST.CDS.361. Rhea 15232; KEGG R00885; MetaNetX MNXR138572, MNXR101375.
- GDP-mannose → H2O + GDP-4-dehydro-D-rhamnose in the cytosol. GDP-mannose 4,6-hydro-lyase (GDP-4-dehydro-6-deoxy-D-mannose-forming) (EC 4.2.1.47), encoded by bin78.fa_assembly.RAST.CDS.1475_mRNA and bin78.fa_assembly.RAST.CDS.1475. Rhea 23823, 23821; KEGG R00888; MetaNetX MNXR100377.
- GDP + D-Mannose1-phosphate → Phosphate + GDP-mannose in the cytosol. GDP:D-mannose-1-phosphate guanylyltransferase (EC 2.7.7.22), encoded by bin78.fa_assembly.RAST.CDS.361_mRNA and bin78.fa_assembly.RAST.CDS.361. Rhea 12908; KEGG R00883; MetaNetX MNXR138573, MNXR101376.

Genes: bin78.fa_assembly.RAST.CDS.1475_mRNA, bin78.fa_assembly.RAST.CDS.1475, bin78.fa_assembly.RAST.CDS.361_mRNA, bin78.fa_assembly.RAST.CDS.361, bin78.fa_assembly.RAST.CDS.1638, bin78.fa_assembly.RAST.CDS.1638_mRNA, bin78.fa_assembly.RAST.CDS.1476, bin78.fa_assembly.RAST.CDS.1476_mRNA, bin78.fa_assembly.RAST.CDS.1900